tissueModel_scramble (opencobra/cobratoolbox): Fatty Acid Metabolism
Organism: Homo sapiens
6 reactions and 6 genes.

1. Acyl CoA oxidase  hexadecanoyl CoA   peroxisomal (ACOAO7p)
   O2 + Palmitoyl-CoA (n-C16:0CoA) -> Hydrogen peroxide + Trans-Hexadec-2-enoyl-CoA  (peroxisome)
   Genes: (ACOX1) or (ACOX1)

2. Carnitine O aceyltransferase  mitochondrial (CSNATm), EC 2.3.1.7
   O Acetylcarnitine C9H17NO4 + Coenzyme A -> Acetyl-CoA + L-Carnitine  (mitochondrion)
   Genes: CRAT

3. Carnitine O acetyltransferase  reverse direction  peroxisomal (CSNATp), EC 2.3.1.7
   Acetyl-CoA + L-Carnitine -> O Acetylcarnitine C9H17NO4 + Coenzyme A  (peroxisome)
   Genes: CRAT

4. Formate dehydrogenase (FDH), EC 1.2.1.2
   Formate + Nicotinamide adenine dinucleotide -> CO2 + Nicotinamide adenine dinucleotide - reduced  (cytosol)
   Genes: ALDH1L1

5. Acetyl-CoA carboxylase (ACCOAC), EC 6.4.1.2
   Acetyl-CoA + ATP C10H12N5O13P3 + Bicarbonate -> ADP C10H12N5O10P2 + H+ + Malonyl CoA C24H33N7O19P3S + Phosphate  (cytosol)
   Genes: (ACACA) or (ACACA) or (ACACA and ACACB) or (ACACA and ACACB) or (ACACA) or (ACACB and ACACA) or (ACACA and ACACB) or (ACACA) or (ACACA and ACACB) or (ACACA)

6. Malonyl-CoA Decarboxylase cytoplasmic (MCD), EC 4.1.1.9
   H+ + Malonyl CoA C24H33N7O19P3S -> Acetyl-CoA + CO2  (cytosol)
   Genes: MLYCD